Glycerophospholipid metabolism in an organism or community that the file does not name
Subsystem of P1_C1 (Mvgnu/glyclact), a genome-scale metabolic model of an organism or community that the file does not name. It holds 157 reactions and 27 genes.
The model file names no subsystems; reactions are grouped by the subsystem or pathway that their identifiers have in BiGG, VMH, KEGG or MetaCyc, so a group may be only a fragment of its pathway.

reaction | equation | compartment | EC | gene rule | PMID
2-acyl-glycerophospho-ethanolamine acyltransferase (n-C14:0) | 2-Acyl-sn-glycero-3-phosphoethanolamine (n-C14:0) + ATP + Tetradecanoate (n-C14:0) -> AMP + Phosphatidylethanolamine (ditetradecanoyl, n-C14:0) + Diphosphate | cytosol | - | PJILOCCA_02720 or PJILOCCA_03875 | -
2-acyl-glycerophospho-ethanolamine acyltransferase (n-C16:0) | 2-Acyl-sn-glycero-3-phosphoethanolamine (n-C16:0) + ATP + Hexadecanoate (n-C16:0) -> AMP + Phosphatidylethanolamine (dihexadecanoyl, n-C16:0) + Diphosphate | cytosol | 2.3.1.40 | PJILOCCA_02720 or PJILOCCA_03875 | -
2-acyl-glycerophospho-ethanolamine acyltransferase (n-C18:0) | 2-Acyl-sn-glycero-3-phosphoethanolamine (n-C18:0) + ATP + Octadecanoate (n-C18:0) -> AMP + Phosphatidylethanolamine (dioctadecanoyl, n-C18:0) + Diphosphate | cytosol | 2.3.1.40 | PJILOCCA_02720 or PJILOCCA_03875 | -
2-acyl-glycerophospho-ethanolamine acyltransferase (n-C18:1) | 2-Acyl-sn-glycero-3-phosphoethanolamine (n-C18:1) + ATP + Octadecenoate (n-C18:1) -> AMP + Phosphatidylethanolamine (dioctadec-11-enoyl, n-C18:1) + Diphosphate | cytosol | - | PJILOCCA_02720 or PJILOCCA_03875 | -
2-acyl-glycerophospho-glycerol acyltransferase (n-C14:0) | 2-Acyl-sn-glycero-3-phosphoglycerol (n-C14:0) + ATP + Tetradecanoate (n-C14:0) -> AMP + Phosphatidylglycerol (ditetradecanoyl, n-C14:0) + Diphosphate | cytosol | - | PJILOCCA_02720 or PJILOCCA_03875 | -
2-acyl-glycerophospho-glycerol acyltransferase (n-C16:0) | 2-Acyl-sn-glycero-3-phosphoglycerol (n-C16:0) + ATP + Hexadecanoate (n-C16:0) -> AMP + Phosphatidylglycerol (dihexadecanoyl, n-C16:0) + Diphosphate | cytosol | - | PJILOCCA_02720 or PJILOCCA_03875 | -
2-acyl-glycerophospho-glycerol acyltransferase (n-C18:0) | 2-Acyl-sn-glycero-3-phosphoglycerol (n-C18:0) + ATP + Octadecanoate (n-C18:0) -> AMP + Phosphatidylglycerol (dioctadecanoyl, n-C18:0) + Diphosphate | cytosol | - | PJILOCCA_02720 or PJILOCCA_03875 | -
2-acyl-glycerophospho-glycerol acyltransferase (n-C18:1) | 2-Acyl-sn-glycero-3-phosphoglycerol (n-C18:1) + ATP + Octadecenoate (n-C18:1) -> AMP + Phosphatidylglycerol (dioctadec-11-enoyl, n-C18:1) + Diphosphate | cytosol | - | PJILOCCA_02720 or PJILOCCA_03875 | -
Acyl-(acyl carrier protein):phosphate acyltransferase (C12:0) | Dodecanoyl-ACP (n-C12:0ACP) + H+ + Phosphate -> Acyl carrier protein + Dodecanoly-phosphate (n-C12:0) | cytosol | - | PJILOCCA_00429 and PJILOCCA_00433 | -
Acyl-phosphate:glycerol-3-phosphate acyltransferase (C12:0) | Dodecanoly-phosphate (n-C12:0) + Glycerol 3-phosphate -> 1-dodecanoyl-sn-glycerol 3-phosphate + H+ + Phosphate | cytosol | - | PJILOCCA_02991 | -
1-tetradecanoyl-sn-glycerol 3-phosphate O-acyltransferase (n-C12:0) | 1-dodecanoyl-sn-glycerol 3-phosphate + Dodecanoyl-ACP (n-C12:0ACP) -> Acyl carrier protein + 1,2-didodecanoyl-sn-glycerol 3-phosphate | cytosol | 2.3.1.51 | PJILOCCA_02959 | -
CDP-diacylglycerol synthetase (n-C12:0) | CTP + H+ + 1,2-didodecanoyl-sn-glycerol 3-phosphate -> CDP-1,2-didodecanoylglycerol + Diphosphate | cytosol | 2.7.7.41 | PJILOCCA_02719 or PJILOCCA_03428 | -
CDP-Diacylglycerol pyrophostatase (n-C12:0) | CDP-1,2-didodecanoylglycerol + H2O -> CMP + 2 H+ + 1,2-didodecanoyl-sn-glycerol 3-phosphate | cytosol | 3.6.1.26 | PJILOCCA_04259 | -
Phosphatidate phosphatase (n-C12:0) | H2O + 1,2-didodecanoyl-sn-glycerol 3-phosphate -> 1,2-Diacyl-sn-glycerol (didodecanoyl, n-C12:0) + Phosphate | cytosol | - | PJILOCCA_02638 | -
Diacylglycerol kinase (n-C12:0) | 1,2-Diacyl-sn-glycerol (didodecanoyl, n-C12:0) + ATP -> ADP + H+ + 1,2-didodecanoyl-sn-glycerol 3-phosphate | cytosol | - | PJILOCCA_04345 | -
Phosphatidylglycerol synthase (n-C12:0) | CDP-1,2-didodecanoylglycerol + Glycerol 3-phosphate -> CMP + H+ + Phosphatidylglycerophosphate (didodecanoyl, n-C12:0) | cytosol | 2.7.8.5 | PJILOCCA_01958 | -
Phosphatidylglycerol phosphate phosphatase (n-C14:0) | H2O + Phosphatidylglycerophosphate (didodecanoyl, n-C12:0) -> Phosphatidylglycerol (didodecanoyl, n-C12:0) + Phosphate | cytosol | 3.1.3.27 | PJILOCCA_01168 or PJILOCCA_02638 | -
Phosphatidylserine syntase (n-C12:0) | CDP-1,2-didodecanoylglycerol + L-Serine -> CMP + H+ + Phosphatidylserine (didodecanoyl, n-C12:0) | cytosol | 2.7.8.8 | PJILOCCA_03852 | -
Phosphatidylserine decarboxylase (n-C12:0) | H+ + Phosphatidylserine (didodecanoyl, n-C12:0) -> CO2 + Phosphatidylethanolamine (didodecanoyl, n-C12:0) | cytosol | 4.1.1.65 | PJILOCCA_04707 | -
Acylphosphatase (C12:0) | Dodecanoly-phosphate (n-C12:0) + H2O -> Dodecanoate (n-C12:0) + 2 H+ + Phosphate | cytosol | - | PJILOCCA_00548 | -
2-acyl-glycerophospho-ethanolamine acyltransferase (n-C12:0) | 2-Acyl-sn-glycero-3-phosphoethanolamine (n-C12:0) + ATP + Dodecanoate (n-C12:0) -> AMP + Phosphatidylethanolamine (didodecanoyl, n-C12:0) + Diphosphate | cytosol | - | PJILOCCA_02720 or PJILOCCA_03875 | -
2-acyl-glycerophospho-glycerol acyltransferase (n-C12:0) | 2-Acyl-sn-glycero-3-phosphoglycerol (n-C12:0) + ATP + Dodecanoate (n-C12:0) -> AMP + Phosphatidylglycerol (didodecanoyl, n-C12:0) + Diphosphate | cytosol | - | PJILOCCA_02720 or PJILOCCA_03875 | -
Acyl-(acyl carrier protein):phosphate acyltransferase (C14:1) | H+ + Phosphate + Cis-tetradec-7-enoyl-[acyl-carrier protein] (n-C14:1) -> Acyl carrier protein + Tetradecanoyl-phosphate (n-C14:1) | cytosol | - | PJILOCCA_00429 and PJILOCCA_00433 | -
Acyl-phosphate:glycerol-3-phosphate acyltransferase (C14:1) | Glycerol 3-phosphate + Tetradecanoyl-phosphate (n-C14:1) -> 1-tetradec-7-enoyl-sn-glycerol 3-phosphate + H+ + Phosphate | cytosol | - | PJILOCCA_02991 | -
1-tetradec-7-enoyl-sn-glycerol 3-phosphate O-acyltransferase (n-C14:1) | 1-tetradec-7-enoyl-sn-glycerol 3-phosphate + Cis-tetradec-7-enoyl-[acyl-carrier protein] (n-C14:1) -> Acyl carrier protein + 1,2-ditetradec-7-enoyl-sn-glycerol 3-phosphate | cytosol | 2.3.1.51 | PJILOCCA_02959 | -
CDP-diacylglycerol synthetase (n-C14:1) | CTP + H+ + 1,2-ditetradec-7-enoyl-sn-glycerol 3-phosphate -> CDP-1,2-ditetradec-7-enoylglycerol + Diphosphate | cytosol | 2.7.7.41 | PJILOCCA_02719 or PJILOCCA_03428 | -
CDP-Diacylglycerol pyrophostatase (n-C14:1) | CDP-1,2-ditetradec-7-enoylglycerol + H2O -> CMP + 2 H+ + 1,2-ditetradec-7-enoyl-sn-glycerol 3-phosphate | cytosol | 3.6.1.26 | PJILOCCA_04259 | -
Phosphatidate phosphatase (n-C14:1) | H2O + 1,2-ditetradec-7-enoyl-sn-glycerol 3-phosphate -> 1,2-Diacyl-sn-glycerol (ditetradec-7-enoyl, n-C14:1) + Phosphate | cytosol | - | PJILOCCA_02638 | -
Diacylglycerol kinase (n-C14:1) | 1,2-Diacyl-sn-glycerol (ditetradec-7-enoyl, n-C14:1) + ATP -> ADP + H+ + 1,2-ditetradec-7-enoyl-sn-glycerol 3-phosphate | cytosol | - | PJILOCCA_04345 | -
Phosphatidylglycerol synthase (n-C14:1) | CDP-1,2-ditetradec-7-enoylglycerol + Glycerol 3-phosphate -> CMP + H+ + Phosphatidylglycerophosphate (ditetradec-7-enoyl, n-C14:1) | cytosol | - | PJILOCCA_01958 | -
Phosphatidylglycerol phosphate phosphatase (n-C14:1) | H2O + Phosphatidylglycerophosphate (ditetradec-7-enoyl, n-C14:1) -> Phosphatidylglycerol (ditetradec-7-enoyl, n-C14:1) + Phosphate | cytosol | - | PJILOCCA_01168 or PJILOCCA_02638 | -
Phosphatidylserine syntase (n-C14:1) | CDP-1,2-ditetradec-7-enoylglycerol + L-Serine -> CMP + H+ + Phosphatidylserine (ditetradec-7-enoyl, n-C14:1) | cytosol | - | PJILOCCA_03852 | -
Phosphatidylserine decarboxylase (n-C14:1) | H+ + Phosphatidylserine (ditetradec-7-enoyl, n-C14:1) -> CO2 + Phosphatidylethanolamine (ditetradec-7-enoyl, n-C14:1) | cytosol | - | PJILOCCA_04707 | -
Acylphosphatase (C14:1) | H2O + Tetradecanoyl-phosphate (n-C14:1) -> 2 H+ + Phosphate + Tetradecenoate (n-C14:1) | cytosol | - | PJILOCCA_00548 | -
2-acyl-glycerophospho-ethanolamine acyltransferase (n-C14:1) | 2-Acyl-sn-glycero-3-phosphoethanolamine (n-C14:1) + ATP + Tetradecenoate (n-C14:1) -> AMP + Phosphatidylethanolamine (ditetradec-7-enoyl, n-C14:1) + Diphosphate | cytosol | - | PJILOCCA_02720 or PJILOCCA_03875 | -
2-acyl-glycerophospho-glycerol acyltransferase (n-C14:1) | 2-Acyl-sn-glycero-3-phosphoglycerol (n-C14:1) + ATP + Tetradecenoate (n-C14:1) -> AMP + Phosphatidylglycerol (ditetradec-7-enoyl, n-C14:1) + Diphosphate | cytosol | - | PJILOCCA_02720 or PJILOCCA_03875 | -
Acyl-(acyl carrier protein):phosphate acyltransferase (C16:1) | H+ + Cis-hexadec-9-enoyl-[acyl-carrier protein] (n-C16:1) + Phosphate -> Acyl carrier protein + Hexadecanoyl-phosphate (n-C16:1) | cytosol | - | PJILOCCA_00429 and PJILOCCA_00433 | -
Acyl-phosphate:glycerol-3-phosphate acyltransferase (C16:1) | Glycerol 3-phosphate + Hexadecanoyl-phosphate (n-C16:1) -> 1-hexadec-9-enoyl-sn-glycerol 3-phosphate + H+ + Phosphate | cytosol | - | PJILOCCA_02991 | -
1-hexadec-7-enoyl-sn-glycerol 3-phosphate O-acyltransferase (n-C16:1) | 1-hexadec-9-enoyl-sn-glycerol 3-phosphate + Cis-hexadec-9-enoyl-[acyl-carrier protein] (n-C16:1) -> Acyl carrier protein + 1,2-dihexadec-9-enoyl-sn-glycerol 3-phosphate | cytosol | 2.3.1.51 | PJILOCCA_02720 or PJILOCCA_02959 | -
CDP-diacylglycerol synthetase (n-C16:1) | CTP + H+ + 1,2-dihexadec-9-enoyl-sn-glycerol 3-phosphate -> CDP-1,2-dihexadec-9-enoylglycerol + Diphosphate | cytosol | 2.7.7.41 | PJILOCCA_02719 or PJILOCCA_03428 | -
CDP-Diacylglycerol pyrophostatase (n-C16:1) | CDP-1,2-dihexadec-9-enoylglycerol + H2O -> CMP + 2 H+ + 1,2-dihexadec-9-enoyl-sn-glycerol 3-phosphate | cytosol | 3.6.1.26 | PJILOCCA_04259 | -
Phosphatidate phosphatase (n-C16:1) | H2O + 1,2-dihexadec-9-enoyl-sn-glycerol 3-phosphate -> 1,2-Diacyl-sn-glycerol (dihexadec-9-enoyl, n-C16:1) + Phosphate | cytosol | - | PJILOCCA_02638 | -
Diacylglycerol kinase (n-C16:1) | 1,2-Diacyl-sn-glycerol (dihexadec-9-enoyl, n-C16:1) + ATP -> ADP + H+ + 1,2-dihexadec-9-enoyl-sn-glycerol 3-phosphate | cytosol | - | PJILOCCA_04345 | -
Phosphatidylglycerol synthase (n-C16:1) | CDP-1,2-dihexadec-9-enoylglycerol + Glycerol 3-phosphate -> CMP + H+ + Phosphatidylglycerophosphate (dihexadec-9-enoyl, n-C16:1) | cytosol | 2.7.8.5 | PJILOCCA_01958 | -
Phosphatidylglycerol phosphate phosphatase (n-C16:1) | H2O + Phosphatidylglycerophosphate (dihexadec-9-enoyl, n-C16:1) -> Phosphatidylglycerol (dihexadec-9-enoyl, n-C16:1) + Phosphate | cytosol | 3.1.3.27 | PJILOCCA_01168 or PJILOCCA_02638 | -
Phosphatidylserine syntase (n-C16:1) | CDP-1,2-dihexadec-9-enoylglycerol + L-Serine -> CMP + H+ + Phosphatidylserine (dihexadec-9-enoyl, n-C16:1) | cytosol | 2.7.8.8 | PJILOCCA_03852 | -
Phosphatidylserine decarboxylase (n-C16:1) | H+ + Phosphatidylserine (dihexadec-9-enoyl, n-C16:1) -> CO2 + Phosphatidylethanolamine (dihexadec-9enoyl, n-C16:1) | cytosol | 4.1.1.65 | PJILOCCA_04707 | -
Acylphosphatase (C16:1) | H2O + Hexadecanoyl-phosphate (n-C16:1) -> 2 H+ + Hexadecenoate (n-C16:1) + Phosphate | cytosol | - | PJILOCCA_00548 | -
2-acyl-glycerophospho-ethanolamine acyltransferase (n-C16:1) | 2-Acyl-sn-glycero-3-phosphoethanolamine (n-C16:1) + ATP + Hexadecenoate (n-C16:1) -> AMP + Phosphatidylethanolamine (dihexadec-9enoyl, n-C16:1) + Diphosphate | cytosol | - | PJILOCCA_02720 or PJILOCCA_03875 | -
2-acyl-glycerophospho-glycerol acyltransferase (n-C16:1) | 2-Acyl-sn-glycero-3-phosphoglycerol (n-C16:1) + ATP + Hexadecenoate (n-C16:1) -> AMP + Phosphatidylglycerol (dihexadec-9-enoyl, n-C16:1) + Diphosphate | cytosol | - | PJILOCCA_02720 or PJILOCCA_03875 | -
Aldose reductase (acetol) | Acetol cytosol + H+ + NADH -> (R)-Propane-1,2-diol + NAD+ | cytosol | - | PJILOCCA_04288 | -
Glycerophosphodiester phosphodiesterase (Glycerophosphocholine) | Sn-Glycero-3-phosphocholine + H2O -> Choline + Glycerol 3-phosphate + H+ | cytosol | 3.1.4.2, 3.1.4.46 | PJILOCCA_01512 | -
Glycerol-3-phosphate acyltransferase (C12:0) | Dodecanoyl-ACP (n-C12:0ACP) + Glycerol 3-phosphate -> 1-dodecanoyl-sn-glycerol 3-phosphate + Acyl carrier protein | cytosol | 2.3.1.15 | PJILOCCA_04344 or (PJILOCCA_00429 and PJILOCCA_04344) | -
Glycerol-3-phosphate acyltransferase (C14:1) | Glycerol 3-phosphate + Cis-tetradec-7-enoyl-[acyl-carrier protein] (n-C14:1) -> 1-tetradec-7-enoyl-sn-glycerol 3-phosphate + Acyl carrier protein | cytosol | 2.3.1.15 | PJILOCCA_04344 or (PJILOCCA_00429 and PJILOCCA_04344) | -
Glycerol-3-phosphate acyltransferase (C16:1) | Glycerol 3-phosphate + Cis-hexadec-9-enoyl-[acyl-carrier protein] (n-C16:1) -> 1-hexadec-9-enoyl-sn-glycerol 3-phosphate + Acyl carrier protein | cytosol | 2.3.1.15 | PJILOCCA_04344 or (PJILOCCA_00429 and PJILOCCA_04344) | -
Phosphatidylglycerol synthase (n-C14:0) | CDP-1,2-ditetradecanoylglycerol + Glycerol 3-phosphate -> CMP + H+ + Phosphatidylglycerophosphate (ditetradecanoyl, n-C14:0) | cytosol | - | PJILOCCA_01958 | -
Phosphatidylglycerol phosphate phosphatase (n-C14:0) | H2O + Phosphatidylglycerophosphate (ditetradecanoyl, n-C14:0) -> Phosphatidylglycerol (ditetradecanoyl, n-C14:0) + Phosphate | cytosol | - | PJILOCCA_01168 or PJILOCCA_02638 | -
Phosphatidylglycerol synthase (n-C16:0) | CDP-1,2-dihexadecanoylglycerol + Glycerol 3-phosphate -> CMP + H+ + Phosphatidylglycerophosphate (dihexadecanoyl, n-C16:0) | cytosol | 2.7.8.5 | PJILOCCA_01958 | -
Phosphatidylglycerol phosphate phosphatase (n-C16:0) | H2O + Phosphatidylglycerophosphate (dihexadecanoyl, n-C16:0) -> Phosphatidylglycerol (dihexadecanoyl, n-C16:0) + Phosphate | cytosol | 3.1.3.27 | PJILOCCA_01168 or PJILOCCA_02638 | -
Phosphatidylglycerol synthase (n-C18:0) | CDP-1,2-dioctadecanoylglycerol + Glycerol 3-phosphate -> CMP + H+ + Phosphatidylglycerophosphate (dioctadecanoyl, n-C18:0) | cytosol | 2.7.8.5 | PJILOCCA_01958 | -
Phosphatidylglycerol phosphate phosphatase (n-C18:0) | H2O + Phosphatidylglycerophosphate (dioctadecanoyl, n-C18:0) -> Phosphatidylglycerol (dioctadecanoyl, n-C18:0) + Phosphate | cytosol | 3.1.3.27 | PJILOCCA_01168 or PJILOCCA_02638 | -
Phosphatidylglycerol synthase (n-C18:1) | CDP-1,2-dioctadec-11-enoylglycerol + Glycerol 3-phosphate -> CMP + H+ + Phosphatidylglycerophosphate (dioctadec-11-enoyl, n-C18:1) | cytosol | 2.7.8.5 | PJILOCCA_01958 | -
Phosphatidylglycerol phosphate phosphatase (n-C18:1) | H2O + Phosphatidylglycerophosphate (dioctadec-11-enoyl, n-C18:1) -> Phosphatidylglycerol (dioctadec-11-enoyl, n-C18:1) + Phosphate | cytosol | 3.1.3.27 | PJILOCCA_01168 or PJILOCCA_02638 | -
Glycerophosphodiester phosphodiesterase (Glycerophosphocholine) | Sn-Glycero-3-phosphocholine + H2O -> Choline + Glycerol 3-phosphate + H+ | periplasm | 3.1.4.2, 3.1.4.46 | PJILOCCA_02396 | -
Glycerophosphodiester phosphodiesterase (Glycerophosphoserine) | Glycerophosphoserine + H2O -> Glycerol 3-phosphate + H+ + L-Serine | cytosol | 3.1.4.46 | PJILOCCA_01512 | -
Glycerophosphodiester phosphodiesterase (Glycerophosphoserine) | Glycerophosphoserine + H2O -> Glycerol 3-phosphate + H+ + L-Serine | periplasm | 3.1.4.46 | PJILOCCA_02396 | -
Glycerophosphodiester phosphodiesterase (Glycerophosphoinositol) | Sn-Glycero-3-phospho-1-inositol + H2O -> Glycerol 3-phosphate + H+ + Myo-Inositol | cytosol | 3.1.4.44 | PJILOCCA_01512 | -
Glycerophosphodiester phosphodiesterase (Glycerophosphoinositol) | Sn-Glycero-3-phospho-1-inositol + H2O -> Glycerol 3-phosphate + H+ + Myo-Inositol | periplasm | 3.1.4.44 | PJILOCCA_02396 | -
Lysophospholipase L2 (2-acylglycerophosphotidate, n-C12:0) | 2-dodecanoyl-sn-glycerol 3-phosphate + H2O -> Dodecanoate (n-C12:0) + Glycerol 3-phosphate + 2 H+ | cytosol | 3.1.1.5 | PJILOCCA_04586 | -
Lysophospholipase L2 (2-acylglycerophosphotidate, n-C14:1) | 2-tetradec-7-enoyl-sn-glycerol 3-phosphate + H2O -> Glycerol 3-phosphate + 2 H+ + Tetradecenoate (n-C14:1) | cytosol | 3.1.1.5 | PJILOCCA_04586 | -
Lysophospholipase L2 (2-acylglycerophosphotidate, n-C16:1) | 2-hexadec-9-enoyl-sn-glycerol 3-phosphate + H2O -> Glycerol 3-phosphate + 2 H+ + Hexadecenoate (n-C16:1) | cytosol | - | PJILOCCA_04586 | -
Lysophospholipase L2 (2-acylglycerophosphoethanolamine, n-C12:0) | 2-Acyl-sn-glycero-3-phosphoethanolamine (n-C12:0) + H2O -> Dodecanoate (n-C12:0) + Sn-Glycero-3-phosphoethanolamine + H+ | cytosol | - | PJILOCCA_04586 | -
Glycerophosphodiester phosphodiesterase (Glycerophosphoethanolamine) | Sn-Glycero-3-phosphoethanolamine + H2O -> Ethanolamine + Glycerol 3-phosphate + H+ | cytosol | 3.1.4.2, 3.1.4.46 | PJILOCCA_01512 | -
Lysophospholipase L2 (2-acylglycerophosphoethanolamine, n-C14:1) | 2-Acyl-sn-glycero-3-phosphoethanolamine (n-C14:1) + H2O -> Sn-Glycero-3-phosphoethanolamine + H+ + Tetradecenoate (n-C14:1) | cytosol | - | PJILOCCA_04586 | -
Lysophospholipase L2 (2-acylglycerophosphoethanolamine, n-C16:1) | 2-Acyl-sn-glycero-3-phosphoethanolamine (n-C16:1) + H2O -> Sn-Glycero-3-phosphoethanolamine + H+ + Hexadecenoate (n-C16:1) | cytosol | - | PJILOCCA_04586 | -
Lysophospholipase L2 (2-acylglycerophosphoglycerol, n-C12:0) | 2-Acyl-sn-glycero-3-phosphoglycerol (n-C12:0) + H2O -> Dodecanoate (n-C12:0) + Glycerophosphoglycerol + H+ | cytosol | - | PJILOCCA_04586 | -
Glycerophosphodiester phosphodiesterase (Glycerophosphoglycerol) | Glycerophosphoglycerol + H2O -> Glycerol 3-phosphate + Glycerol + H+ | cytosol | 3.1.4.46 | PJILOCCA_01512 | -
Lysophospholipase L2 (2-acylglycerophosphoglycerol, n-C14:1) | 2-Acyl-sn-glycero-3-phosphoglycerol (n-C14:1) + H2O -> Glycerophosphoglycerol + H+ + Tetradecenoate (n-C14:1) | cytosol | - | PJILOCCA_04586 | -
Lysophospholipase L2 (2-acylglycerophosphoglycerol, n-C16:1) | 2-Acyl-sn-glycero-3-phosphoglycerol (n-C16:1) + H2O -> Glycerophosphoglycerol + H+ + Hexadecenoate (n-C16:1) | cytosol | - | PJILOCCA_04586 | -
Phosphatidylglycerol phosphate phosphatase (periplasm, n-C14:0) | H2O + Phosphatidylglycerophosphate (didodecanoyl, n-C12:0) -> Phosphatidylglycerol (didodecanoyl, n-C12:0) + Phosphate | periplasm | 3.1.3.27 | PJILOCCA_01168 or PJILOCCA_02638 | -
Cardiolipin synthase (periplasmic, n-C12:0) | 2 Phosphatidylglycerol (didodecanoyl, n-C12:0) <-> Cardiolipin (tetradodecanoyl, n-C12:0) + Glycerol | periplasm | - | PJILOCCA_00477 or PJILOCCA_00749 or PJILOCCA_02609 | -
Cardiolipin hydrolase (periplasm, n-C12:0) | Cardiolipin (tetradodecanoyl, n-C12:0) + H2O -> H+ + 1,2-didodecanoyl-sn-glycerol 3-phosphate + Phosphatidylglycerol (didodecanoyl, n-C12:0) | periplasm | - | - | -
Phospholipase A1 (phosphatidate, n-C12:0) (periplasm) | H2O + 1,2-didodecanoyl-sn-glycerol 3-phosphate -> 2-dodecanoyl-sn-glycerol 3-phosphate + Dodecanoate (n-C12:0) | periplasm | 3.1.1.32 | PJILOCCA_04590 | -
Phospholipase A2 (phosphatidate, n-C12:0) (periplasm) | H2O + 1,2-didodecanoyl-sn-glycerol 3-phosphate -> 1-dodecanoyl-sn-glycerol 3-phosphate + Dodecanoate (n-C12:0) + H+ | periplasm | 3.1.1.4 | PJILOCCA_04590 | -
Lysophospholipase L1 (2-acylglycerophosphotidate, n-C12:0) (periplasm) | 1-dodecanoyl-sn-glycerol 3-phosphate + H2O -> Dodecanoate (n-C12:0) + Glycerol 3-phosphate + H+ | periplasm | 3.1.1.5 | PJILOCCA_01072 | -
Phospholipase A1 (phosphatidylglycerol, n-C12:0) (periplasm) | H2O + Phosphatidylglycerol (didodecanoyl, n-C12:0) -> 2-Acyl-sn-glycero-3-phosphoglycerol (n-C12:0) + Dodecanoate (n-C12:0) + H+ | periplasm | - | PJILOCCA_04590 | -
Phospholipase A2 (phosphatidylglycerol, n-C12:0) (periplasm) | H2O + Phosphatidylglycerol (didodecanoyl, n-C12:0) -> 1-Acyl-sn-glycero-3-phosphoglycerol (n-C12:0) + Dodecanoate (n-C12:0) + H+ | periplasm | - | PJILOCCA_04590 | -
Lysophospholipase L1 (2-acylglycerophosphoglycerol, n-C12:0) (periplasm) | 1-Acyl-sn-glycero-3-phosphoglycerol (n-C12:0) + H2O -> Dodecanoate (n-C12:0) + Glycerophosphoglycerol + H+ | periplasm | - | PJILOCCA_01072 | -
Glycerophosphodiester phosphodiesterase (Glycerophosphoglycerol) | Glycerophosphoglycerol + H2O -> Glycerol 3-phosphate + Glycerol + H+ | periplasm | 3.1.4.46 | PJILOCCA_02396 | -
Cardiolipin synthase (periplasmic, n-C14:0) | 2 Phosphatidylglycerol (ditetradecanoyl, n-C14:0) <-> Cardiolipin (tetratetradecanoyl, n-C14:0) + Glycerol | periplasm | - | PJILOCCA_00477 or PJILOCCA_00749 or PJILOCCA_02609 | -
Cardiolipin hydrolase (periplasm, n-C14:0) | Cardiolipin (tetratetradecanoyl, n-C14:0) + H2O -> H+ + 1,2-ditetradecanoyl-sn-glycerol 3-phosphate + Phosphatidylglycerol (ditetradecanoyl, n-C14:0) | periplasm | - | - | -
Phosphatidate phosphatase (periplasmic, n-C14:0) | H2O + 1,2-ditetradecanoyl-sn-glycerol 3-phosphate -> 1,2-Diacyl-sn-glycerol (ditetradecanoyl, n-C14:0) + Phosphate | periplasm | - | PJILOCCA_02638 | -
Phospholipase A1 (phosphatidylglycerol, n-C14:0) (periplasm) | H2O + Phosphatidylglycerol (ditetradecanoyl, n-C14:0) -> 2-Acyl-sn-glycero-3-phosphoglycerol (n-C14:0) + H+ + Tetradecanoate (n-C14:0) | periplasm | - | PJILOCCA_04590 | -
Cardiolipin synthase (periplasmic, n-C14:1) | 2 Phosphatidylglycerol (ditetradec-7-enoyl, n-C14:1) <-> Cardiolipin (tetratetradec-7-enoyl, n-C14:1) + Glycerol | periplasm | - | PJILOCCA_00477 or PJILOCCA_00749 or PJILOCCA_02609 | -
Cardiolipin hydrolase (periplasm, n-C14:1) | Cardiolipin (tetratetradec-7-enoyl, n-C14:1) + H2O -> H+ + 1,2-ditetradec-7-enoyl-sn-glycerol 3-phosphate + Phosphatidylglycerol (ditetradec-7-enoyl, n-C14:1) | periplasm | - | - | -
Phospholipase A1 (phosphatidate, n-C14:1) (periplasm) | H2O + 1,2-ditetradec-7-enoyl-sn-glycerol 3-phosphate -> 2-tetradec-7-enoyl-sn-glycerol 3-phosphate + Tetradecenoate (n-C14:1) | periplasm | 3.1.1.32 | PJILOCCA_04590 | -
Phospholipase A2 (phosphatidate, n-C14:1) (periplasm) | H2O + 1,2-ditetradec-7-enoyl-sn-glycerol 3-phosphate -> 1-tetradec-7-enoyl-sn-glycerol 3-phosphate + H+ + Tetradecenoate (n-C14:1) | periplasm | 3.1.1.4 | PJILOCCA_04590 | -
Lysophospholipase L1 (2-acylglycerophosphotidate, n-C14:1) (periplasm) | 1-tetradec-7-enoyl-sn-glycerol 3-phosphate + H2O -> Glycerol 3-phosphate + H+ + Tetradecenoate (n-C14:1) | periplasm | 3.1.1.5 | PJILOCCA_01072 | -
Phospholipase A1 (phosphatidylglycerol, n-C14:1) (periplasm) | H2O + Phosphatidylglycerol (ditetradec-7-enoyl, n-C14:1) -> 2-Acyl-sn-glycero-3-phosphoglycerol (n-C14:1) + H+ + Tetradecenoate (n-C14:1) | periplasm | - | PJILOCCA_04590 | -
Phospholipase A2 (phosphatidylglycerol, n-C14:1) (periplasm) | H2O + Phosphatidylglycerol (ditetradec-7-enoyl, n-C14:1) -> 1-Acyl-sn-glycero-3-phosphoglycerol (n-C14:1) + H+ + Tetradecenoate (n-C14:1) | periplasm | - | PJILOCCA_04590 | -
Lysophospholipase L1 (2-acylglycerophosphoglycerol, n-C14:1) (periplasm) | 1-Acyl-sn-glycero-3-phosphoglycerol (n-C14:1) + H2O -> Glycerophosphoglycerol + H+ + Tetradecenoate (n-C14:1) | periplasm | - | PJILOCCA_01072 | -
Cardiolipin synthase (periplasmic, n-C16:0) | 2 Phosphatidylglycerol (dihexadecanoyl, n-C16:0) <-> Cardiolipin (tetrahexadecanoyl, n-C16:0) + Glycerol | periplasm | - | PJILOCCA_00477 or PJILOCCA_00749 or PJILOCCA_02609 | -
Cardiolipin hydrolase (periplasm, n-C16:0) | Cardiolipin (tetrahexadecanoyl, n-C16:0) + H2O -> H+ + 1,2-dihexadecanoyl-sn-glycerol 3-phosphate + Phosphatidylglycerol (dihexadecanoyl, n-C16:0) | periplasm | - | - | -
Phosphatidate phosphatase (periplasmic, n-C16:0) | H2O + 1,2-dihexadecanoyl-sn-glycerol 3-phosphate -> 1,2-Diacyl-sn-glycerol (dihexadecanoyl, n-C16:0) + Phosphate | periplasm | 3.1.3.4 | PJILOCCA_02638 | -
Phospholipase A1 (phosphatidylglycerol, n-C16:0) (periplasm) | H2O + Phosphatidylglycerol (dihexadecanoyl, n-C16:0) -> 2-Acyl-sn-glycero-3-phosphoglycerol (n-C16:0) + H+ + Hexadecanoate (n-C16:0) | periplasm | - | PJILOCCA_04590 | -
Cardiolipin synthase (periplasmic, n-C16:1) | 2 Phosphatidylglycerol (dihexadec-9-enoyl, n-C16:1) <-> Cardiolipin (tetrahexadec-9-enoyl, n-C16:1) + Glycerol | periplasm | - | PJILOCCA_00477 or PJILOCCA_00749 or PJILOCCA_02609 | -
Cardiolipin hydrolase (periplasm, n-C16:1) | Cardiolipin (tetrahexadec-9-enoyl, n-C16:1) + H2O -> H+ + 1,2-dihexadec-9-enoyl-sn-glycerol 3-phosphate + Phosphatidylglycerol (dihexadec-9-enoyl, n-C16:1) | periplasm | - | - | -
Phospholipase A1 (phosphatidate, n-C16:1) (periplasm) | H2O + 1,2-dihexadec-9-enoyl-sn-glycerol 3-phosphate -> 2-hexadec-9-enoyl-sn-glycerol 3-phosphate + Hexadecenoate (n-C16:1) | periplasm | - | PJILOCCA_04590 | -
Phospholipase A2 (phosphatidate, n-C16:1) (periplasm) | H2O + 1,2-dihexadec-9-enoyl-sn-glycerol 3-phosphate -> 1-hexadec-9-enoyl-sn-glycerol 3-phosphate + H+ + Hexadecenoate (n-C16:1) | periplasm | - | PJILOCCA_04590 | -
Lysophospholipase L1 (2-acylglycerophosphotidate, n-C16:1) (periplasm) | 1-hexadec-9-enoyl-sn-glycerol 3-phosphate + H2O -> Glycerol 3-phosphate + H+ + Hexadecenoate (n-C16:1) | periplasm | - | PJILOCCA_01072 | -
Phospholipase A1 (phosphatidylglycerol, n-C16:1) (periplasm) | H2O + Phosphatidylglycerol (dihexadec-9-enoyl, n-C16:1) -> 2-Acyl-sn-glycero-3-phosphoglycerol (n-C16:1) + H+ + Hexadecenoate (n-C16:1) | periplasm | - | PJILOCCA_04590 | -
Phospholipase A2 (phosphatidylglycerol, n-C16:1) (periplasm) | H2O + Phosphatidylglycerol (dihexadec-9-enoyl, n-C16:1) -> 1-Acyl-sn-glycero-3-phosphoglycerol (n-C16:1) + H+ + Hexadecenoate (n-C16:1) | periplasm | - | PJILOCCA_04590 | -
Lysophospholipase L1 (2-acylglycerophosphoglycerol, n-C16:1) (periplasm) | 1-Acyl-sn-glycero-3-phosphoglycerol (n-C16:1) + H2O -> Glycerophosphoglycerol + H+ + Hexadecenoate (n-C16:1) | periplasm | - | PJILOCCA_01072 | -
Cardiolipin synthase (periplasmic, n-C18:0) | 2 Phosphatidylglycerol (dioctadecanoyl, n-C18:0) <-> Cardiolipin (tetraoctadecanoyl, n-C18:0) + Glycerol | periplasm | - | PJILOCCA_00477 or PJILOCCA_00749 or PJILOCCA_02609 | -
Cardiolipin hydrolase (periplasm, n-C18:0) | Cardiolipin (tetraoctadecanoyl, n-C18:0) + H2O -> H+ + 1,2-dioctadecanoyl-sn-glycerol 3-phosphate + Phosphatidylglycerol (dioctadecanoyl, n-C18:0) | periplasm | - | - | -
Phosphatidate phosphatase (periplasmic, n-C18:0) | H2O + 1,2-dioctadecanoyl-sn-glycerol 3-phosphate -> 1,2-Diacyl-sn-glycerol (dioctadecanoyl, n-C18:0) + Phosphate | periplasm | - | PJILOCCA_02638 | -
Phospholipase A1 (phosphatidylglycerol, n-C18:0) (periplasm) | H2O + Phosphatidylglycerol (dioctadecanoyl, n-C18:0) -> 2-Acyl-sn-glycero-3-phosphoglycerol (n-C18:0) + H+ + Octadecanoate (n-C18:0) | periplasm | - | PJILOCCA_04590 | -
Cardiolipin synthase (periplasmic, n-C18:1) | 2 Phosphatidylglycerol (dioctadec-11-enoyl, n-C18:1) <-> Cardiolipin (tetraoctadec-11-enoyl, n-C18:1) + Glycerol | periplasm | - | PJILOCCA_00477 or PJILOCCA_00749 or PJILOCCA_02609 | -
Cardiolipin hydrolase (periplasm, n-C18:1) | Cardiolipin (tetraoctadec-11-enoyl, n-C18:1) + H2O -> H+ + 1,2-dioctadec-11-enoyl-sn-glycerol 3-phosphate + Phosphatidylglycerol (dioctadec-11-enoyl, n-C18:1) | periplasm | - | - | -
Phosphatidate phosphatase (periplasmic, n-C18:1) | H2O + 1,2-dioctadec-11-enoyl-sn-glycerol 3-phosphate -> 1,2-Diacyl-sn-glycerol (dioctadec-11-enoyl, n-C18:1) + Phosphate | periplasm | - | PJILOCCA_02638 | -
Phospholipase A1 (phosphatidylglycerol, n-C18:1) (periplasm) | H2O + Phosphatidylglycerol (dioctadec-11-enoyl, n-C18:1) -> 2-Acyl-sn-glycero-3-phosphoglycerol (n-C18:1) + H+ + Octadecenoate (n-C18:1) | periplasm | - | PJILOCCA_04590 | -
Phosphatidylglycerol phosphate phosphatase (periplasm, n-C14:0) | H2O + Phosphatidylglycerophosphate (ditetradecanoyl, n-C14:0) -> Phosphatidylglycerol (ditetradecanoyl, n-C14:0) + Phosphate | periplasm | - | PJILOCCA_01168 or PJILOCCA_02638 | -
Phosphatidylglycerol phosphate phosphatase (periplasm, n-C14:1) | H2O + Phosphatidylglycerophosphate (ditetradec-7-enoyl, n-C14:1) -> Phosphatidylglycerol (ditetradec-7-enoyl, n-C14:1) + Phosphate | periplasm | - | PJILOCCA_01168 or PJILOCCA_02638 | -
Phosphatidylglycerol phosphate phosphatase (periplasm, n-C16:0) | H2O + Phosphatidylglycerophosphate (dihexadecanoyl, n-C16:0) -> Phosphatidylglycerol (dihexadecanoyl, n-C16:0) + Phosphate | periplasm | 3.1.3.27 | PJILOCCA_01168 or PJILOCCA_02638 | -
Phosphatidylglycerol phosphate phosphatase (periplasm, n-C16:1) | H2O + Phosphatidylglycerophosphate (dihexadec-9-enoyl, n-C16:1) -> Phosphatidylglycerol (dihexadec-9-enoyl, n-C16:1) + Phosphate | periplasm | 3.1.3.27 | PJILOCCA_01168 or PJILOCCA_02638 | -
Phosphatidylglycerol phosphate phosphatase (periplasm, n-C18:0) | H2O + Phosphatidylglycerophosphate (dioctadecanoyl, n-C18:0) -> Phosphatidylglycerol (dioctadecanoyl, n-C18:0) + Phosphate | periplasm | 3.1.3.27 | PJILOCCA_01168 or PJILOCCA_02638 | -
Phosphatidylglycerol phosphate phosphatase (periplasm, n-C18:1) | H2O + Phosphatidylglycerophosphate (dioctadec-11-enoyl, n-C18:1) -> Phosphatidylglycerol (dioctadec-11-enoyl, n-C18:1) + Phosphate | periplasm | 3.1.3.27 | PJILOCCA_01168 or PJILOCCA_02638 | -
Phospholipase A1 (phosphatidylethanolamine, n-C12:0) (periplasm) | H2O + Phosphatidylethanolamine (didodecanoyl, n-C12:0) -> 2-Acyl-sn-glycero-3-phosphoethanolamine (n-C12:0) + Dodecanoate (n-C12:0) + H+ | periplasm | - | PJILOCCA_04590 | -
Phospholipase A1 (phosphatidylethanolamine, n-C14:0) (periplasm) | H2O + Phosphatidylethanolamine (ditetradecanoyl, n-C14:0) -> 2-Acyl-sn-glycero-3-phosphoethanolamine (n-C14:0) + H+ + Tetradecanoate (n-C14:0) | periplasm | - | PJILOCCA_04590 | -
Phospholipase A1 (phosphatidylethanolamine, n-C14:1) (periplasm) | H2O + Phosphatidylethanolamine (ditetradec-7-enoyl, n-C14:1) -> 2-Acyl-sn-glycero-3-phosphoethanolamine (n-C14:1) + H+ + Tetradecenoate (n-C14:1) | periplasm | - | PJILOCCA_04590 | -
Phospholipase A1 (phosphatidylethanolamine, n-C16:0) (periplasm) | H2O + Phosphatidylethanolamine (dihexadecanoyl, n-C16:0) -> 2-Acyl-sn-glycero-3-phosphoethanolamine (n-C16:0) + H+ + Hexadecanoate (n-C16:0) | periplasm | 3.1.1.32 | PJILOCCA_04590 | -
Phospholipase A1 (phosphatidylethanolamine, n-C16:1) (periplasm) | H2O + Phosphatidylethanolamine (dihexadec-9enoyl, n-C16:1) -> 2-Acyl-sn-glycero-3-phosphoethanolamine (n-C16:1) + H+ + Hexadecenoate (n-C16:1) | periplasm | - | PJILOCCA_04590 | -
Phospholipase A1 (phosphatidylethanolamine, n-C18:0) (periplasm) | H2O + Phosphatidylethanolamine (dioctadecanoyl, n-C18:0) -> 2-Acyl-sn-glycero-3-phosphoethanolamine (n-C18:0) + H+ + Octadecanoate (n-C18:0) | periplasm | 3.1.1.32 | PJILOCCA_04590 | -
Phospholipase A1 (phosphatidylethanolamine, n-C18:1) (periplasm) | H2O + Phosphatidylethanolamine (dioctadec-11-enoyl, n-C18:1) -> 2-Acyl-sn-glycero-3-phosphoethanolamine (n-C18:1) + H+ + Octadecenoate (n-C18:1) | periplasm | - | PJILOCCA_04590 | -
Phospholipase A2 (phosphatidylethanolamine, n-C12:0) (periplasm) | H2O + Phosphatidylethanolamine (didodecanoyl, n-C12:0) -> 1-Acyl-sn-glycero-3-phosphoethanolamine (n-C12:0) + Dodecanoate (n-C12:0) + H+ | periplasm | - | PJILOCCA_04590 | -
Lysophospholipase L1 (2-acylglycerophosphoethanolamine, n-C12:0) (periplasm) | 1-Acyl-sn-glycero-3-phosphoethanolamine (n-C12:0) + H2O -> Dodecanoate (n-C12:0) + Sn-Glycero-3-phosphoethanolamine + H+ | periplasm | - | PJILOCCA_01072 | -
Glycerophosphodiester phosphodiesterase (Glycerophosphoethanolamine) | Sn-Glycero-3-phosphoethanolamine + H2O -> Ethanolamine + Glycerol 3-phosphate + H+ | periplasm | 3.1.4.2, 3.1.4.46 | PJILOCCA_02396 | -
Phospholipase A2 (phosphatidylethanolamine, n-C14:1) (periplasm) | H2O + Phosphatidylethanolamine (ditetradec-7-enoyl, n-C14:1) -> 1-Acyl-sn-glycero-3-phosphoethanolamine (n-C14:1) + H+ + Tetradecenoate (n-C14:1) | periplasm | - | PJILOCCA_04590 | -
Lysophospholipase L1 (2-acylglycerophosphoethanolamine, n-C14:1) (periplasm) | 1-Acyl-sn-glycero-3-phosphoethanolamine (n-C14:1) + H2O -> Sn-Glycero-3-phosphoethanolamine + H+ + Tetradecenoate (n-C14:1) | periplasm | - | PJILOCCA_01072 | -
Phospholipase A2 (phosphatidylethanolamine, n-C16:1) (periplasm) | H2O + Phosphatidylethanolamine (dihexadec-9enoyl, n-C16:1) -> 1-Acyl-sn-glycero-3-phosphoethanolamine (n-C16:1) + H+ + Hexadecenoate (n-C16:1) | periplasm | - | PJILOCCA_04590 | -
Lysophospholipase L1 (2-acylglycerophosphoethanolamine, n-C16:1) (periplasm) | 1-Acyl-sn-glycero-3-phosphoethanolamine (n-C16:1) + H2O -> Sn-Glycero-3-phosphoethanolamine + H+ + Hexadecenoate (n-C16:1) | periplasm | - | PJILOCCA_01072 | -
CDP-Diacylglycerol pyrophostatase (n-C14:0) | CDP-1,2-ditetradecanoylglycerol + H2O -> CMP + 2 H+ + 1,2-ditetradecanoyl-sn-glycerol 3-phosphate | cytosol | 3.6.1.26 | PJILOCCA_04259 | -
CDP-diacylglycerol synthetase (n-C14:0) | CTP + H+ + 1,2-ditetradecanoyl-sn-glycerol 3-phosphate -> CDP-1,2-ditetradecanoylglycerol + Diphosphate | cytosol | 2.7.7.41 | PJILOCCA_02719 or PJILOCCA_03428 | -
Phosphatidate phosphatase (n-C14:0) | H2O + 1,2-ditetradecanoyl-sn-glycerol 3-phosphate -> 1,2-Diacyl-sn-glycerol (ditetradecanoyl, n-C14:0) + Phosphate | cytosol | - | PJILOCCA_02638 | -
Diacylglycerol kinase (n-C14:0) | 1,2-Diacyl-sn-glycerol (ditetradecanoyl, n-C14:0) + ATP -> ADP + H+ + 1,2-ditetradecanoyl-sn-glycerol 3-phosphate | cytosol | - | PJILOCCA_04345 | -
CDP-Diacylglycerol pyrophostatase (n-C16:0) | CDP-1,2-dihexadecanoylglycerol + H2O -> CMP + 2 H+ + 1,2-dihexadecanoyl-sn-glycerol 3-phosphate | cytosol | 3.6.1.26 | PJILOCCA_04259 | -
CDP-diacylglycerol synthetase (n-C16:0) | CTP + H+ + 1,2-dihexadecanoyl-sn-glycerol 3-phosphate -> CDP-1,2-dihexadecanoylglycerol + Diphosphate | cytosol | 2.7.7.41 | PJILOCCA_02719 or PJILOCCA_03428 | -
Phosphatidate phosphatase (n-C16:0) | H2O + 1,2-dihexadecanoyl-sn-glycerol 3-phosphate -> 1,2-Diacyl-sn-glycerol (dihexadecanoyl, n-C16:0) + Phosphate | cytosol | 3.1.3.4 | PJILOCCA_02638 | -
Diacylglycerol kinase (n-C16:0) | 1,2-Diacyl-sn-glycerol (dihexadecanoyl, n-C16:0) + ATP -> ADP + H+ + 1,2-dihexadecanoyl-sn-glycerol 3-phosphate | cytosol | 2.7.1.107 | PJILOCCA_02533 or PJILOCCA_04345 | -
CDP-Diacylglycerol pyrophostatase (n-C18:0) | CDP-1,2-dioctadecanoylglycerol + H2O -> CMP + 2 H+ + 1,2-dioctadecanoyl-sn-glycerol 3-phosphate | cytosol | 3.6.1.26 | PJILOCCA_04259 | -
CDP-diacylglycerol synthetase (n-C18:0) | CTP + H+ + 1,2-dioctadecanoyl-sn-glycerol 3-phosphate -> CDP-1,2-dioctadecanoylglycerol + Diphosphate | cytosol | 2.7.7.41 | PJILOCCA_02719 or PJILOCCA_03428 | -
Phosphatidate phosphatase (n-C18:0) | H2O + 1,2-dioctadecanoyl-sn-glycerol 3-phosphate -> 1,2-Diacyl-sn-glycerol (dioctadecanoyl, n-C18:0) + Phosphate | cytosol | - | PJILOCCA_02638 | -
Diacylglycerol kinase (n-C18:0) | 1,2-Diacyl-sn-glycerol (dioctadecanoyl, n-C18:0) + ATP -> ADP + H+ + 1,2-dioctadecanoyl-sn-glycerol 3-phosphate | cytosol | - | PJILOCCA_04345 | -
CDP-Diacylglycerol pyrophostatase (n-C18:1) | CDP-1,2-dioctadec-11-enoylglycerol + H2O -> CMP + 2 H+ + 1,2-dioctadec-11-enoyl-sn-glycerol 3-phosphate | cytosol | 3.6.1.26 | PJILOCCA_04259 | -
CDP-diacylglycerol synthetase (n-C18:1) | CTP + H+ + 1,2-dioctadec-11-enoyl-sn-glycerol 3-phosphate -> CDP-1,2-dioctadec-11-enoylglycerol + Diphosphate | cytosol | 2.7.7.41 | PJILOCCA_02719 or PJILOCCA_03428 | -
Phosphatidate phosphatase (n-C18:1) | H2O + 1,2-dioctadec-11-enoyl-sn-glycerol 3-phosphate -> 1,2-Diacyl-sn-glycerol (dioctadec-11-enoyl, n-C18:1) + Phosphate | cytosol | - | PJILOCCA_02638 | -
Diacylglycerol kinase (n-C18:1) | 1,2-Diacyl-sn-glycerol (dioctadec-11-enoyl, n-C18:1) + ATP -> ADP + H+ + 1,2-dioctadec-11-enoyl-sn-glycerol 3-phosphate | cytosol | - | PJILOCCA_04345 | -